Arginine and proline metabolism in Gardnerella vaginalis JCP8481A
Subsystem of 1261069.4 (emmamglass/bacterialvaginosis_interactions), a genome-scale metabolic model of Gardnerella vaginalis JCP8481A. It holds 11 reactions and 9 genes.
The model file names no subsystems; reactions are grouped by the subsystem or pathway that their identifiers have in BiGG, VMH, KEGG or MetaCyc, so a group may be only a fragment of its pathway.
Identifiers like gva:HMPREF0424_1018 are KEGG genes, often of other species, which seem to stand in for this genome's matching genes.

1. Glutamate-5-Semialdehyde Dehydrogenase, Glyoxysome (rxn34567_c), EC 1.2.1.41
   L-Glutamyl 5-phosphate + NADPH + H+ -> L-Glutamate5-semialdehyde + NADP + Phosphate  (cytosol)
   Genes: gva:HMPREF0424_1018

2. Acetyl-Coa:Putrescine N-Acetyltransferase (rxn00855_c), EC 2.3.1.57
   Acetyl-CoA + Putrescine -> N-Acetylputrescine + CoA + H+  (cytosol)
   Genes: vow:A9237_23535 or win:WPG_0008

3. 4-Guanidinobutanamide amidohydrolase (rxn38142_c), EC 3.5.1.4
   4-Guanidinobutanamide + H2O -> 4-Guanidinobutanoate + NH3  (cytosol)
   Genes: lagg:B0E33_10030

4. HPROa (rxn30397_c), EC 1.5.1.2
   trans-4-Hydroxy-L-proline + NAD <-> 3-Hydroxy-L-1-pyrroline-5-carboxylate + NADH + 2 H+  (cytosol)
   Genes: gva:HMPREF0424_0647

5. L-hydroxyproline dehydrogenase (NADP) (rxn30398_c), EC 1.5.1.2
   NADP + trans-4-Hydroxy-L-proline <-> NADPH + 2 H+ + 3-Hydroxy-L-1-pyrroline-5-carboxylate  (cytosol)
   Genes: gva:HMPREF0424_0647

6. L-erythro-4-Hydroxyglutamate:2-oxoglutarate aminotransferase (rxn32253_c), EC 2.6.1.1, 2.6.1.23
   (2S,4R)-2-amino-4-hydroxypentanedioate + 2-Oxoglutarate <-> (2R)-2-hydroxy-4-oxopentanedioate + L-Glutamate  (cytosol)
   Genes: gva:HMPREF0424_1220

7. rxn05124 (rxn05124_c), EC 1.4.3.-, 1.4.3.M3
   gamma-L-Glutamylputrescine + H2O + O2 -> gamma-glutamyl-gamma-butyraldehyde + H2O2 + NH3  (cytosol)
   Genes: bac:BamMC406_5161

8. L-Ornithine Ammonia-Lyase (Cyclizing; L-Proline-Forming) (rxn00471_c), EC 4.3.1.12
   Ornithine -> L-Proline + NH3  (cytosol)
   Genes: car:cauri_1343

9. 1-pyrroline-5-carboxylate reductase (rxn38909_c), EC 1.5.1.2
   L-Proline + NADP <-> 1-Pyrroline-5-carboxylate + NADPH + 2 H+  (cytosol)
   Genes: gva:HMPREF0424_0647

10. 1-pyrroline-5-carboxylate reductase (rxn38910_c), EC 1.5.1.2
   NAD + L-Proline <-> NADH + 2 H+ + 1-Pyrroline-5-carboxylate  (cytosol)
   Genes: gva:HMPREF0424_0647

11. Proline Racemase (rxn00933_c), EC 5.1.1.4
   L-Proline -> D-Proline  (cytosol)
   Genes: hdi:HDIA_0807

Genes: gva:HMPREF0424_1018, vow:A9237_23535, win:WPG_0008, lagg:B0E33_10030, gva:HMPREF0424_0647, hdi:HDIA_0807, gva:HMPREF0424_1220, bac:BamMC406_5161, car:cauri_1343